Exchange and demand reactions in Bacteroides sp. An322 & UBA1451 (metagenomic species pangenome msp_0736c)
Subsystem of Gut microbiome atlas model msp_0736c, a genome-scale metabolic model of Bacteroides sp. An322 & UBA1451 (metagenomic species pangenome msp_0736c). It holds 136 reactions.

Boundary reactions, boundary, both ways: Cl-; Cu2+; Mg; Ca2+; H2O; Fe2+; fe3; L-Alanine; L-Arginine; L-Asparagine; L-Aspartate; L-Cysteine; L-Glutamate; L-Glutamine; L-Histidine; L-Isoleucine; L-Leucine; L-Lysine; L-Methionine; L-Phenylalanine; L-Threonine; L-Tryptophan; L-Tyrosine; L-Valine; Glycine; L-Proline; Mn2+; Co2+; Folate; H+; Zn2+; L-Serine.

Boundary reactions, boundary, enters the system: Sulfate; Phosphate; D-Glucose; Adenosine; AMP; Deoxyadenosine; Deoxycytidine; D-Ribose; Heme; HYXN; Inosine; LACT; L-Arabinose; Maltose; Niacin; Pyridoxal; Riboflavin; Sucrose; Thyminose; Uracil; Uridine; D-Arabinose; PAN; D-Fructose; D-Mannose; beta D-Galactose; Starch; Melibiose.

Boundary reactions, boundary, closed by default: NH3; Nitrite; O2; Amylotriose; BIOT; Cytidine; Cytosine; D-Alanine; Deoxyguanosine; Deoxyinosine; Deoxyuridine; D-Serine; Glycerol; GSH; Guanine; Homocysteine; L-Inositol; Ornithine; PPi; XAN; (R)-3-Hydroxybutanoate; 5'-Deoxyadenosine; Calomide; Carnosine; Cbl; Citrate; Cys-Gly; Dulcose; Glycolaldehyde; Maltohexaose; Methanol; N-Acetyl-D-glucosamine; PM; Putrescine; Sorbitol; Spermidine; Taurine; Thiamin; TRHL; Oxidized glutathione; Adenine; Nicotinamide; D-Glutamate; Siroheme; Selenate; Menaquinone 7; 2-Demethylmenaquinone 8; Menaquinone 8; Ubiquinone-8; ABEE; Neu5Ac; Nicotinamide ribonucleotide; 1,2-Diacyl-sn-glycerol dioctadecanoyl; L-Fucose; Arabinan; Amylose; Melitose; H2O2; Sulfite.

Boundary reactions, boundary, leaves the system: Biomass; Butyrate; D-Lactate; Ethanol; Formate; L-Lactate; Propionate; CO2; Acetate; Succinate; H2S; Acetaldehyde; Choline; Acetoacetate; Fumarate; indol; Isovaleric acid.